One subsystem of 700447 (SBRG/Pseudomonas_putida_GEMs), a genome-scale metabolic model of an organism or community that the file does not name: 5 reactions and 5 genes.
The model file names no subsystems; reactions are grouped by the subsystem or pathway that their identifiers have in BiGG, VMH, KEGG or MetaCyc, so a group may be only a fragment of its pathway.

1. selenate adenylyltransferase, EC 2.7.7.4
   ATP + H+ + Selenate -> Adenylylselenate + Diphosphate  (cytosol)
   Genes: PP_1303 and PP_1304

2. adenylyl selenate kinase, EC 2.7.1.25
   Adenylylselenate + ATP -> 3'-Phosphoadenylylselenate + ADP + H+  (cytosol)
   Genes: PP_1303 and PP_1304

3. selenomethionine adenosyltransferase, EC 2.5.1.6
   ATP + H2O + Selenomethionine -> Phosphate + Diphosphate + Se-Adenosylselenomethionine  (cytosol)
   Genes: PP_4967

4. Selenophosphate synthase, EC 2.7.9.3
   ATP + H2O + Selenide -> AMP + Phosphate + Selenophosphate  (cytosol)
   Genes: selD

5. Selenide, water dikinase, EC 2.7.9.3
   ATP + H2O + Selenide -> AMP + 2 H+ + Phosphate + Selenophosphate  (mitochondrion)
   Genes: 12633_00881

Subsystem: Selenoamino acid metabolism